Reactions with no subsystem in an organism or community that the file does not name
Subsystem of Mergem of Mus musculus translated to metanetx (mergem v1.1.0) (natJimenez/eukaryo_methods), a genome-scale metabolic model of an organism or community that the file does not name. It holds 87 reactions and 78 genes.

- Hydrogen Peroxide + Methanol → Formaldehyde + 2 H2O in the lysosome. Peroxidase (multiple substrates) (EC 1.11.1.21, 1.11.1.6, 1.11.1.7), encoded by 100752227.
- H+ + NADPH + Ubiquinone-10 → NADP+ + Ubiquinol-10 in the cytoplasm. Thioredoxin (ubiquinone 10) reductase (NADPH), encoded by 100771594.
- H+ + NADH + Ubiquinone-10 → NAD+ + Ubiquinol-10 in the cytoplasm. Thioredoxin (ubiquinone 10) reductase (NADH), encoded by 100771594.
- H2O + Iinosine-5'-Triphosphate ⇌ H+ + Inosine-5'-Diphosphate + Orthophosphate in the extracellular. ITP Diphosphohydrolase, encoded by (100762593) or (100772668) or (107977004).
- Glycine + Succinyl Coenzyme A ⇌ 2-Amino-3-Oxoadipate + CoA in the mitochondrion. Succinyl Coenzyme A:Glycine C-Succinyl-Transferase (Decarboxylating), encoded by (100766370) or (100753315).
- 2-Amino-3-Oxoadipate + H+ ⇌ 5-Amino-4-Oxopentanoate + CO2 in the mitochondrion. Succinyl Coenzyme A:Glycine C-Succinyl-Transferase (Decarboxylating), encoded by (100766370) or (100753315).
- Dihydroxyacetone Phosphate + H2O ⇌ Glycerone + Orthophosphate in the extracellular. Glycerone phosphate phosphohydrolase (alkaline optimum) EC:3.1.3.1 (EC 3.1.3.2), encoded by 100771587.
- Citrate ⇌ Cis-Aconitate + H2O in the mitochondrion. Citrate hydro-lyase Citrate cycle (TCA cycle) / Glyoxylate and dicarboxylate metabolism EC:4.2.1.4, encoded by (100759203) or (100766024).
- ATP + H+ + Propionate → Propinol Adenylate + Diphosphate in the mitochondrion. Propanoate:CoA ligase (AMP-forming) Propanoate metabolism EC:6.2.1.1 EC:6.2.1.17, encoded by (100772576) or (100752902) or (100769754).
- Propinol Adenylate + CoA → AMP + H+ + Propanoyl Coenzyme A in the mitochondrion. Propinol Adenylate:Coa Ligase (AMP-Forming), encoded by (100772576) or (100752902) or (100769754).
- Lactose-6P + H2O → Lactose + Orthophosphate in the extracellular. Lactose 6-phosphate galactohydrolase Galactose metabolism EC:3.2.1.23, encoded by 100767446.
- H+ + Lipoamide + Pyruvate → S-Acetyldihydrolipoamide + CO2 in the mitochondrion. Pyruvate:[dihydrolipoyllysine-residue acetyltransferase]-lipoyllysine 2-oxidoreductase (decarboxylating, acceptor-acetylating) EC:1.2.4.1, encoded by 100774878 and 100774853.
- 3-Methyl-2-Oxobutanoate + H+ + Lipoamide → S-(2-Methylpropanoyl)-Dihydrolipoamide + CO2 in the mitochondrion. 3-methyl-2-oxobutanoate:[dihydrolipoyllysine-residue (2-methylpropanoyl)transferase] lipoyllysine 2-oxidoreductase (decarboxylating, acceptor-2-methylpropanoylating) EC:1.2.4.4, encoded by 100774277 and 100773651 and 100774234.
- 4-Methyl-2-Oxopentanoate + H+ + Lipoamide → S-(3-Methylbutanoyl)-Dihydrolipoamide + CO2 in the mitochondrion. 4-methyl-2-oxopentanoate:[dihydrolipoyllysine-residue (2-methylpropanoyl)transferase] lipoyllysine 2-oxidoreductase (decarboxylating, acceptor-2-methylpropanoylating) EC:1.2.4.4, encoded by 100774277 and 100773651 and 100774234.
- H2O + Isomaltose, Brachiose ⇌ 2 D-Glucose in the extracellular. Isomaltose 6-Alpha-D-Glucanohydrolase, encoded by 100773620.
- ATP + Sedoheptulose 7-Phosphate ⇌ Sedoheptulose 1,7-Bisphosphate + ADP + H+ in the cytoplasm. ATP:Sedoheptulose 7-phosphate 1-phosphotransferase EC:2.7.1.11, encoded by 100762127.
- Sedoheptulose 1,7-Bisphosphate ⇌ Dihydroxyacetone Phosphate + D-Erythrose 4-Phosphate in the cytoplasm. Sedoheptulose 1,7-bisphosphate D-glyceraldehyde-3-phosphate-lyase Carbon fixation EC:4.1.2.13, encoded by (100760749) or (100755179) or (100771717).
- Sedoheptulose 7-Phosphate + Uridine-5'-TrIphosphate ⇌ Sedoheptulose 1,7-Bisphosphate + H+ + Uridine Diphosphate in the cytoplasm. UTP:Sedoheptulose 7-phosphate 1-phosphotransferase EC:2.7.1.11, encoded by 100762127.
- Isocitric Acid + NAD+ ⇌ Oxalosuccinate + H+ + NADH in the mitochondrion. EC:1.1.1.42, encoded by (100751753 and 100771661 and 100754480) or (100758958) or (103158535).
- Isocitric Acid → Cis-Aconitate + H2O in the mitochondrion. Isocitrate hydro-lyase Citrate cycle (TCA cycle) / Glyoxylate and dicarboxylate metabolism EC:4.2.1.3, encoded by (100759203) or (100766024).
- 4-Aminobutanoate + ATP + L-Histidine → Homocarnosine + AMP + 2 H+ + Diphosphate in the cytoplasm. L-Histidine:4-Aminobutanoate Ligase (AMP-Forming), encoded by 100765077.
- 4-Nitrophenyl-Phosphate + H2O ⇌ 4-Nitrophenolate + Orthophosphate in the extracellular. 4-Nitrophenyl phosphate phosphohydrolase gamma-Hexachlorocyclohexane degradation EC:3.1.3.2 EC:3.1.3.41 EC:3.1.3.1, encoded by 100771587.
- D-Tagatofuranose 6-Phosphate + Cytidine-5'-Triphosphate ⇌ D-Tagatofuranose 1,6-Bisphosphate + Cytidine-5'-DIphosphate + H+ in the cytoplasm. CTP:D-Tagatose 6-phosphate 1-phosphotransferase Galactose metabolism EC:2.7.1.11, encoded by 100762127.
- D-Tagatofuranose 6-Phosphate + Iinosine-5'-Triphosphate ⇌ D-Tagatofuranose 1,6-Bisphosphate + H+ + Inosine-5'-Diphosphate in the cytoplasm. ITP:D-Tagatose 6-phosphate 1-phosphotransferase Galactose metabolism EC:2.7.1.11, encoded by 100762127.
- L-3-Cyanoalanine + L-Glutamate + 2 H+ → Gamma-Glutamyl-3-Aminopropiononitrile + CO2 + H2O in the extracellular. (5-Glutamyl)-Peptide:Amino-Acid 5-Glutamyltransferase Cyanoamino Acid Metabolism, encoded by (100764088) or (100763802) or (100752303) or (100758668) or (100763802 and 100764088) or (100763802) or (100763802 and 100752303) or (100763802 and 100758668).
- 3-Methyl-2-Oxopentanoate + H+ + Lipoamide → S-(2-Methylbutanoyl)-Dihydrolipoamide + CO2 in the mitochondrion. (S)-3-Methyl-2-oxopentanoate:[dihydrolipoyllysine-residue (2-methylpropanoyl)transferase] lipoyllysine 2-oxidoreductase (decarboxylating, acceptor-2-methylpropanoylating) EC:1.2.4.4, encoded by 100774277 and 100773651 and 100774234.
- S-(2-Methylbutanoyl)-Dihydrolipoamide + CoA → 2-Methylbutanoyl Coenzyme A + Dihydrolipoamide in the mitochondrion. (S)-2-methylbutanoyl-CoA:enzyme N6-(dihydrolipoyl)lysine S-(2-methylbutanoyl)transferase Valine, leucine and isoleucine degradation EC:2.3.1.168, encoded by 100759869.
- H2O + Trans-Hexadec-2-Enoyl Coenzyme A → 3S-Hydroxyhexadecanoyl Coenzyme A in the mitochondrion. (S)-3-Hydroxyhexadecanoyl Coenzyme A Hydro-Lyase, encoded by 100754698 and 100757947 and 100754654.
- 3,4-Dihydroxymandelaldehyde + H2O + NAD+ ⇌ 3,4-Dihydroxymandelate + 2 H+ + NADH in the mitochondrion. 3,4-Dihydroxymandelaldehyde:NAD+ oxidoreductase Tyrosine metabolism EC:1.2.1.5, encoded by (100755596) or (100757371) or (100756470) or (100763332) or (100768227).
- 3,4-Dihydroxymandelaldehyde + H2O + NADP+ → 3,4-Dihydroxymandelate + 2 H+ + NADPH in the mitochondrion. 3,4-Dihydroxymandelaldehyde:NADP+ oxidoreductase Tyrosine metabolism EC:1.2.1.5, encoded by (100755596) or (100757371) or (100756470) or (100763332) or (100768227).
- (4-Hydroxy-3-Methoxyphenyl)Acetaldehyde + H2O + NAD+ ⇌ 2 H+ + Homovanillate + NADH in the mitochondrion. 3-Methoxy-4-hydroxyphenylacetaldehyde:NAD+ oxidoreductase Tyrosine metabolism EC:1.2.1.5, encoded by (100755596) or (100757371) or (100756470) or (100763332) or (100768227).
- (4-Hydroxy-3-Methoxyphenyl)Acetaldehyde + H2O + NADP+ → 2 H+ + Homovanillate + NADPH in the mitochondrion. 3-Methoxy-4-hydroxyphenylacetaldehyde:NADP+ oxidoreductase Tyrosine metabolism EC:1.2.1.5, encoded by (100755596) or (100757371) or (100756470) or (100763332) or (100768227).
- 3-Methoxy-4-Hydroxyphenylglycolaldehyde + H2O + NAD+ ⇌ 3-Methoxy-4-Hydroxymandelate + 2 H+ + NADH in the mitochondrion. 3-Methoxy-4-hydroxyphenylglycolaldehyde:NAD+ oxidoreductase Tyrosine metabolism EC:1.2.1.5, encoded by (100755596) or (100757371) or (100756470) or (100763332) or (100768227).
- 3-Methoxy-4-Hydroxyphenylglycolaldehyde + H2O + NADP+ → 3-Methoxy-4-Hydroxymandelate + 2 H+ + NADPH in the mitochondrion. 3-Methoxy-4-hydroxyphenylglycolaldehyde:NADP+ oxidoreductase Tyrosine metabolism EC:1.2.1.5, encoded by (100755596) or (100757371) or (100756470) or (100763332) or (100768227).
- Uroporphyrinogeni + 4 H+ ⇌ 4 CO2 + Coproporphyrinogen I in the extracellular. Uroporphyrinogen I carboxy-lyase Porphyrin and chlorophyll metabolism EC:4.1.1.37, encoded by 100753284.
- 3-Hydroxyisobutyryl Coenzyme A + H2O → 3-Hydroxy-2-Methylpropanoate + CoA + H+ in the mitochondrion. 3-Hydroxy-2-Methylpropanoyl Coenzyme A Hydrolase, encoded by 100759780.
- 3-Keto-4-Methylzymosterol + 3 H+ + NADP+ ⇌ 4Alpha-Methylzymosterol + NADPH in the endoplasmic_reticulum. Hydroxysteroid (17-Beta) Dehydrogenase 7, encoded by 100767580.
- Hydroxymethylglutathione + NAD+ ⇌ S-Formylglutathionate + H+ + NADH in the cytoplasm. S-(hydroxymethyl)glutathione dehydrogenase Methane metabolism EC:1.1.1.284, encoded by 100767929.
- D-Glucose + Glycogen, Structure 3 (Glycogenin-7[1,4-Glc]) → Glycogenin-G7G1 + H2O in the cytoplasm. Amylo-1,6-glucosidase, 4-alpha-glucanotransferase EC:3.2.1.33, encoded by 100772306.
- Glycogenin-G7G1 → Phosphorylase-Limit Dextrin (Glycogenin-1,6{4[1,4-Glc], 4[1,4-Glc]}) in the cytoplasm. Amylo-1,6-glucosidase, 4-alpha-glucanotransferase EC:2.4.1.25, encoded by 100772306.
- Gm1-Pool + H2O → Gm2-Pool + D-Galactose in the extracellular. D-Galactosyl-N-acetyl-D-galactosaminyl-(N-acetylneuraminyl)-D- galactosyl-D-glucosylceramide galactohydrolase EC:3.2.1.23, encoded by 100767446.
- Butanoyl Coenzyme A + Ubiquinone-10 → Crotonoyl Coenzyme A + Ubiquinol-10 in the mitochondrion. Acyl-CoA Oxidase, encoded by (100767060) or (100689199).
- Beta-Casomorphin + H2O ⇌ Beta-Casomorphin (1-6) + L-Isoleucine in the extracellular. RE0936, encoded by 100772552.
- Neocasomorphin + H2O ⇌ Neocasomorphin (1-5) + L-Isoleucine in the extracellular. RE0937, encoded by 100772552.
- Apelin-13 + H2O ⇌ Apelin (1-12) + L-Phenylalanine in the extracellular. RE0938, encoded by 100772552.
- Kinetensin + 2 H2O ⇌ Kinetensin 1-7 + L-Leucine + L-Phenylalanine in the extracellular. Chymase, encoded by 100767563.
- Kinetensin + H2O ⇌ Kinetensin 1-8 + L-Leucine in the extracellular. Carboxypeptidase A, encoded by (100757667) or (100756609) or (100761681) or (100757381).
- Neuromedin N + H2O ⇌ Neuromedin N (1-4) + L-Leucine in the extracellular. Carboxypeptidase A, encoded by (100757667) or (100756609) or (100761681) or (100757381).
- Kinetensin + 2 H2O ⇌ Kinetensin 1-3 + Kinetensin 4-8 + L-Leucine in the extracellular. Tryptase, encoded by 118239120.
- 2 Cyanosulfurous Acid Anion + 3 Hydrogen Peroxide → 2 Cyanate + 2 H2O + 6 H+ + 2 Sulfite in the extracellular. Peroxidase, encoded by 100751941.
- N-Acetyl-Seryl-Aspartyl-Lysyl-Proline + H2O ⇌ N-Acetyl-Seryl-Aspartate + Lysyl-Proline in the extracellular. Peptidyl-Dipeptidase A, encoded by (103158533) or (100772552).
- Hypochlorous Acid + H+ + Nitrite ⇌ Nitryl Chloride + H2O in the extracellular. Peroxidase, encoded by 100751941.
- Gama-Cehc-Glucuronide + H2O ⇌ Gama-Carboxyethyl-Hydroxychroman + D-Glucuronate + H+ in the cytoplasm. Beta-Glucuronidase, encoded by 100758189.
- Alpha-Cehc-Glucuronide + H2O ⇌ 3'-Carboxy-Alpha-Chromanol + D-Glucuronate + H+ in the cytoplasm. Beta-Glucuronidase, encoded by 100758189.
- Gama-Cehc-Glucuronide + H2O ⇌ Gama-Carboxyethyl-Hydroxychroman + D-Glucuronate + H+ in the extracellular. Beta-Glucuronidase, encoded by 100758189.
- Alpha-Cehc-Glucuronide + H2O ⇌ 3'-Carboxy-Alpha-Chromanol + D-Glucuronate + H+ in the extracellular. Beta-Glucuronidase, encoded by 100758189.
- Glycine + Phenylacetyl Coenzyme A ⇌ CoA + H+ + Phenylacetylglycine in the mitochondrion. Glycine N-phenylacetyltransferase, encoded by 100774725.
- 3'-Phosphoadenylyl Sulfate + P-Cresol → Adenosine 3,5-Bismonophosphate + P-Cresol Sulfate in the cytoplasm. P-Cresol Sulfate Formation from P-Cresol, encoded by 100769643.
- ATP + H+ + Propionate → Propinol Adenylate + Diphosphate in the cytoplasm. Propanoate:CoA ligase (AMP-forming) Propanoate metabolism EC:6.2.1.1 EC:6.2.1.17, encoded by (100772576) or (100752902) or (100769754).
- Propinol Adenylate + CoA → AMP + H+ + Propanoyl Coenzyme A in the cytoplasm. Propinol Adenylate:Coa Ligase (AMP-Forming) Ec:6.2.1.17 Ec:6.2.1.1, encoded by (100772576) or (100752902) or (100769754).
- Cocaine + H2O → Benzoate + Ecgoninium Methyl Ester + H+ in the cytoplasm. Carboxylesterase, encoded by (100761747) or (100757439) or (100757439) or (100770313) or (100765753).
- Retinyl Palmitate + H2O → Hexadecanoate (N-C16:0) + Retinol in the extracellular. HMR 9561, encoded by 100760027.
- GTP + Erythro-5-Hydroxy-L-Lysine ⇌ 5-Phosphonooxy-L-Lysine + GDP in the cytoplasm. GTP:5-Hydroxy-L-Lysine O-Phosphotransferase, encoded by 100756410.
- 5-Phosphonooxy-L-Lysine + H2O → L-Allysine + Ammonium + Orthophosphate in the cytoplasm. 5-Phosphonooxy-L-Lysine Phospho-Lyase, encoded by 100767825.
- 2 Ferricytochrome B5 + NADH → 2 Ferrocytochrome B5 + H+ + NAD+ in the cytoplasm. NADH:Ferricytochrome-B5 Oxidoreductase, encoded by (100773531) or (100752211) or (100765093).
- 2 Ferrocytochrome B5 + 2 H+ + Oxygen + Palmitoyl Coenzyme A (N-C16:0 Coenzyme A) → 2 Ferricytochrome B5 + 2 H2O + Palmitoleyl Coenzyme A in the cytoplasm. Steroyl Coenzyme A, Hydrogen-Donor:Oxygen Oxidoreductase Polyunsaturated Fatty Acid Biosynthesis, encoded by 100750593.
- 2 Ferrocytochrome B5 + 2 H+ + Oxygen + Stearoyl Coenzyme A (N-C18:0 Coenzyme A) → 2 Ferricytochrome B5 + 2 H2O + Octadecenoyl Coenzyme A (N-C18:1 Coenzyme A) in the cytoplasm. Steroyl Coenzyme A, Hydrogen-Donor:Oxygen Oxidoreductase Polyunsaturated Fatty Acid Biosynthesis, encoded by 100750593.
- Cholesterol + Palmitoyl Coenzyme A (N-C16:0 Coenzyme A) → Cholest-5-En-3Beta-Yl Hexadecanoate + CoA in the endoplasmic_reticulum. EC:2.3.1.26, encoded by (100689317) or (100752385).
- Cholest-5-En-3Beta-Yl Hexadecanoate + H2O → Cholesterol + H+ + Hexadecanoate (N-C16:0) in the endoplasmic_reticulum. EC:3.1.1.13, encoded by (100759060) or (100771549).
- Cholesterol + Trans-Hexadec-2-Enoyl Coenzyme A → Cholest-5-En-3Beta-Yl (9Z-Hexadecenoate) + CoA in the endoplasmic_reticulum. EC:2.3.1.26, encoded by (100689317) or (100752385).
- Cholest-5-En-3Beta-Yl (9Z-Hexadecenoate) + H2O → Cholesterol + H+ + Hexadecenoate (N-C16:1) in the endoplasmic_reticulum. EC:3.1.1.13, encoded by (100759060) or (100771549).
- Cholesterol + Stearoyl Coenzyme A (N-C18:0 Coenzyme A) → Cholest-5-En-3Beta-Yl Octadecanoate + CoA in the endoplasmic_reticulum. Sterol O-Acyltransferase, encoded by (100689317) or (100752385).
- Cholest-5-En-3Beta-Yl Octadecanoate + H2O → Cholesterol + H+ + Octadecanoate (N-C18:0) in the endoplasmic_reticulum. Sterol Esterase, encoded by (100759060) or (100771549).
- Cholesterol + Octadecenoyl Coenzyme A (N-C18:1 Coenzyme A) → Cholest-5-En-3B-Yl (9Z-Octadecenoate) + CoA in the endoplasmic_reticulum. EC:2.3.1.26, encoded by (100689317) or (100752385).
- Cholest-5-En-3B-Yl (9Z-Octadecenoate) + H2O → Cholesterol + H+ + Octadecenoate (N-C18:1) in the endoplasmic_reticulum. EC:3.1.1.13, encoded by (100759060) or (100771549).
- Cholesterol + Linoleic Coenzyme A → Cholest-5-En-3Beta-Yl (9Z,12Z-Octadecadienoate) + CoA in the endoplasmic_reticulum. EC:2.3.1.26, encoded by (100689317) or (100752385).
- Cholest-5-En-3Beta-Yl (9Z,12Z-Octadecadienoate) + H2O → Cholesterol + H+ + Linoleate in the endoplasmic_reticulum. EC:3.1.1.13, encoded by (100759060) or (100771549).
- Cholesterol + Gamma-Linolenoyl Coenzyme A → Cholest-5-En-3Beta-Yl (9Z,12Z,15Z-Octadecatrienoate) + CoA in the endoplasmic_reticulum. EC:2.3.1.26, encoded by (100689317) or (100752385).
- Cholest-5-En-3Beta-Yl (9Z,12Z,15Z-Octadecatrienoate) + H2O → Cholesterol + H+ + Alpha-Linolenate in the endoplasmic_reticulum. EC:3.1.1.13, encoded by (100759060) or (100771549).
- Cholesterol + Gamma-Linolenoyl Coenzyme A → Cholesterol-Ester-Gamma-Lin + CoA in the endoplasmic_reticulum. EC:2.3.1.26, encoded by (100689317) or (100752385).
- Cholesterol-Ester-Gamma-Lin + H2O → Cholesterol + H+ + Gamma-Linolenate in the endoplasmic_reticulum. EC:3.1.1.13, encoded by (100759060) or (100771549).
- Arachidonoyl Coenzyme A + Cholesterol → Cholest-5-En-3Beta-Yl (5Z,8Z,11Z,14Z-Eicosatetraenoate) + CoA in the endoplasmic_reticulum. EC:2.3.1.26, encoded by (100689317) or (100752385).
- Cholest-5-En-3Beta-Yl (5Z,8Z,11Z,14Z-Eicosatetraenoate) + H2O → Arachidonate + Cholesterol + H+ in the endoplasmic_reticulum. EC:3.1.1.13, encoded by (100759060) or (100771549).
- Cytidine-5'-Monophosphate-N-Acetyl-Beta-Neuraminate + 2 Ferrocytochrome b5 + Oxygen + 2 H+ → CMP-N-glycoloylneuraminate + 2 Ferricytochrome b5 + H2O in the cytoplasm. R01115, encoded by 100773134.
- NeuNGc + Cytidine-5'-Triphosphate ⇌ CMP-N-glycoloylneuraminate + Diphosphate in the cytoplasm. CTP:N-glycoloylneuraminate cytidylyltransferase, encoded by 100773134.
- NADH + 2 Ferricytochrome b5 ⇌ NAD+ + 2 Ferrocytochrome b5 + H+ in the cytoplasm. R01803, encoded by 100773134.
- N-Acetylneuraminate + 2 Ferrocytochrome b5 + Oxygen + 2 H+ → NeuNGc + 2 Ferricytochrome b5 + H2O in the cytoplasm. R01803, encoded by 100773134.